PWY-7656, PWY-7654 in an organism or community that the file does not name
Subsystem of Generated from BioCyc Pathway/Genome Database (bernardnguyen/RetSynth), a genome-scale metabolic model of an organism or community that the file does not name. It holds 4 reactions and 19 genes.

- trans-hexadec-2-enoyl-CoA + H2O → (S)-3-hydroxyhexadecanoyl-CoA in the CCO-CYTOSOL. (S)-3-Hydroxyhexadecanoyl-CoA hydro-lyase (EC 4.2.1.17), encoded by (HS01481) or (AT3G06860) or () or () or () or (G-9338) or (AT4G29010) or (HS03720) or (HS05132) or (b2341) or (b3846).
- (S)-3-hydroxyhexadecanoyl-CoA + NAD+ → 3-oxo-palmitoyl-CoA + NADH + H+ in the CCO-CYTOSOL. (S)-3-Hydroxyhexadecanoyl-CoA:NAD+ oxidoreductase (EC 1.1.1.211), encoded by () or () or () or (G-9338) or (HS01071) or (HS06563) or (HS03720) or (AT3G06860) or (b2341) or (b3846).
- CoA + 3-oxo-palmitoyl-CoA → acetyl-CoA + myristoyl-CoA in the CCO-CYTOSOL. 2.3.1.155-RXN, encoded by (G-2292) or (AT2G33150) or (HS00752) or (HS09539) or (HS03991) or (HS06436) or (YIL160C) or (b2342) or (b3845).
- palmitoyl-CoA + an oxidized electron-transfer flavoprotein + H+ → trans-hexadec-2-enoyl-CoA + a reduced electron-transfer flavoprotein in the CCO-IN. RXN-16540-PALMITYL-COA/ETF-Oxidized/PROTON//CPD0-2117/ETF-Reduced.56. (EC 1.3.8.9), no gene assigned.

Genes: G-2292, AT2G33150, HS00752, HS09539, HS03991, HS06436, YIL160C, b2342, b3845, HS01481, AT3G06860, G-9338, AT4G29010, HS03720, HS05132, b2341, b3846, HS01071, HS06563